# 2-Oxocarboxylic acid metabolism - Brucella anthropi OAB
KEGG pathway oah01210
Organism: Brucella anthropi OAB (Prokaryotes > Bacteria > Alphaproteobacteria > Brucella)
Genes are placed on KEGG's reference pathway by orthology. The organism may not use every step.
Class: Pathway map

2-Oxocarboxylic acids, also called 2-oxo acids and alpha-keto acids, are the most elementary set of metabolites that includes pyruvate (2-oxopropanoate), 2-oxobutanoate, oxaloacetate (2-oxosuccinate) and 2-oxoglutarate. This diagram illustrates the architecture of chain extension and modification reaction modules for 2-oxocarboxylic acids. The chain extension module RM001 is a tricarboxylic pathway where acetyl-CoA derived carbon is used to extend the chain length by one. The chain modification modules RM002 (including RM032) and RM033, together with a reductive amination step (RC00006 or RC00036), generate basic and branched-chain amino acids, respectively. The modification module RM030 is used in the biosynthesis of glucosinolates, a class of plant secondary metabolites, for conversion to oxime followed by addition of thio-glucose moiety. Furthermore, the chain extension from 2-oxoadipate to 2-oxosuberate is followed by coenzyme B biosynthesis in methonogenic archaea.

## Valine/isoleucine biosynthesis, pyruvate => valine / 2-oxobutanoate => isoleucine (module M00019, complete in this genome)
1) Pyruvate => (S)-2-Acetolactate. (S)-2-Acetolactate + CO2 <=> 2 Pyruvate (R00226, EC 2.2.1.6). Catalysed by acetolactate synthase I/II/III large subunit: ilvB (DR92_1290), DR92_4172, DR92_976; acetolactate synthase I/III small subunit: ilvN (DR92_1291).
2) (S)-2-Acetolactate <=> 3-Hydroxy-3-methyl-2-oxobutanoic acid (R05071, EC 1.1.1.86). Catalysed by ketol-acid reductoisomerase: ilvC (DR92_1299).
3) 3-Hydroxy-3-methyl-2-oxobutanoic acid => (R)-2,3-Dihydroxy-3-methylbutanoate. (R)-2,3-Dihydroxy-3-methylbutanoate + NADP+ <=> 3-Hydroxy-3-methyl-2-oxobutanoic acid + NADPH + H+ (R04440, EC 1.1.1.86). Catalysed by ketol-acid reductoisomerase: ilvC.
Alternative to steps 2-3: (S)-2-Acetolactate => (R)-2,3-Dihydroxy-3-methylbutanoate. (R)-2,3-Dihydroxy-3-methylbutanoate + NADP+ <=> (S)-2-Acetolactate + NADPH + H+ (R04439, EC 1.1.1.86). Catalysed by ketol-acid reductoisomerase: ilvC.
4) (R)-2,3-Dihydroxy-3-methylbutanoate => 3-Methyl-2-oxobutanoic acid. (R)-2,3-Dihydroxy-3-methylbutanoate <=> 3-Methyl-2-oxobutanoic acid + H2O (R04441, EC 4.2.1.9). Catalysed by dihydroxy-acid dehydratase: ilvD (DR92_135).
5) 3-Methyl-2-oxobutanoic acid <=> L-Valine. L-Valine + 2-Oxoglutarate <=> 3-Methyl-2-oxobutanoic acid + L-Glutamate (R01214, EC 2.6.1.42). Catalysed by branched-chain amino acid aminotransferase: ilvE (DR92_1131), DR92_2720.
6) New starting compound: 2-Oxobutanoate => (S)-2-Aceto-2-hydroxybutanoate. Pyruvate + 2-Oxobutanoate <=> (S)-2-Aceto-2-hydroxybutanoate + CO2 (R08648, EC 2.2.1.6). Catalysed by acetolactate synthase I/II/III large subunit: ilvB, DR92_4172, DR92_976; acetolactate synthase I/III small subunit: ilvN.
7) (S)-2-Aceto-2-hydroxybutanoate <=> (R)-3-Hydroxy-3-methyl-2-oxopentanoate (R05069, EC 1.1.1.86). Catalysed by ketol-acid reductoisomerase: ilvC.
8) (R)-3-Hydroxy-3-methyl-2-oxopentanoate => (R)-2,3-Dihydroxy-3-methylpentanoate. (R)-2,3-Dihydroxy-3-methylpentanoate + NADP+ <=> (R)-3-Hydroxy-3-methyl-2-oxopentanoate + NADPH + H+ (R05068, EC 1.1.1.86). Catalysed by ketol-acid reductoisomerase: ilvC.
9) (R)-2,3-Dihydroxy-3-methylpentanoate => (S)-3-Methyl-2-oxopentanoic acid. (R)-2,3-Dihydroxy-3-methylpentanoate <=> (S)-3-Methyl-2-oxopentanoic acid + H2O (R05070, EC 4.2.1.9). Catalysed by dihydroxy-acid dehydratase: ilvD.
10) (S)-3-Methyl-2-oxopentanoic acid <=> L-Isoleucine. L-Isoleucine + 2-Oxoglutarate <=> (S)-3-Methyl-2-oxopentanoic acid + L-Glutamate (R02199, EC 2.6.1.42). Catalysed by branched-chain amino acid aminotransferase: ilvE, DR92_2720.

## Citrate cycle, first carbon oxidation, oxaloacetate => 2-oxoglutarate (module M00010, complete in this genome)
1) Oxaloacetate + Acetyl-CoA => Citrate. Citrate + CoA <=> Acetyl-CoA + H2O + Oxaloacetate (R00351, EC 2.3.3.1). Catalysed by citrate synthase: gltA (DR92_1534), DR92_1595, DR92_1596.
2) Citrate => Isocitrate. Citrate <=> cis-Aconitate + H2O (R01325, EC 4.2.1.3). Catalysed by aconitate hydratase: acnA (DR92_142). Then: Isocitrate <=> cis-Aconitate + H2O (R01900, EC 4.2.1.3). Catalysed by aconitate hydratase: acnA. Alternatively: Citrate <=> Isocitrate (R01324, EC 4.2.1.3). Catalysed by aconitate hydratase: acnA.
3) Isocitrate => 2-Oxoglutarate. Isocitrate + NADP+ <=> Oxalosuccinate + NADPH + H+ (R01899, EC 1.1.1.42). Catalysed by isocitrate dehydrogenase: DR92_1484. Then: Oxalosuccinate <=> 2-Oxoglutarate + CO2 (R00268, EC 1.1.1.42). Catalysed by isocitrate dehydrogenase: DR92_1484. Alternatively: Isocitrate + NADP+ <=> 2-Oxoglutarate + CO2 + NADPH + H+ (R00267, EC 1.1.1.42). Catalysed by isocitrate dehydrogenase: DR92_1484.

## Ornithine biosynthesis, glutamate => ornithine (module M00028, complete in this genome)
1) L-Glutamate => N-Acetyl-L-glutamate. Acetyl-CoA + L-Glutamate <=> CoA + N-Acetyl-L-glutamate (R00259, EC 2.3.1.1). Catalysed by glutamate N-acetyltransferase / amino-acid N-acetyltransferase: argJ (DR92_566).
2) N-Acetyl-L-glutamate => N-Acetyl-L-glutamate 5-phosphate. ATP + N-Acetyl-L-glutamate <=> ADP + N-Acetyl-L-glutamate 5-phosphate (R02649, EC 2.7.2.8). Catalysed by acetylglutamate kinase: argB (DR92_923).
3) N-Acetyl-L-glutamate 5-phosphate => N-Acetyl-L-glutamate 5-semialdehyde. N-Acetyl-L-glutamate 5-semialdehyde + Orthophosphate + NADP+ <=> N-Acetyl-L-glutamate 5-phosphate + NADPH + H+ (R03443, EC 1.2.1.38). Catalysed by N-acetyl-gamma-glutamyl-phosphate reductase: argC (DR92_1953).
4) N-Acetyl-L-glutamate 5-semialdehyde => N-Acetylornithine. N-Acetylornithine + 2-Oxoglutarate <=> N-Acetyl-L-glutamate 5-semialdehyde + L-Glutamate (R02283, EC 2.6.1.11). Catalysed by acetylornithine/N-succinyldiaminopimelate aminotransferase: argD (DR92_2547).
5) N-Acetylornithine => L-Ornithine. N-Acetylornithine + L-Glutamate <=> L-Ornithine + N-Acetyl-L-glutamate (R02282, EC 2.3.1.35). Catalysed by glutamate N-acetyltransferase / amino-acid N-acetyltransferase: argJ.

## Leucine biosynthesis, 2-oxoisovalerate => 2-oxoisocaproate (module M00432, complete in this genome)
1) 3-Methyl-2-oxobutanoic acid + Acetyl-CoA => alpha-Isopropylmalate. alpha-Isopropylmalate + CoA <=> Acetyl-CoA + 3-Methyl-2-oxobutanoic acid + H2O (R01213, EC 2.3.3.13). Catalysed by 2-isopropylmalate synthase: leuA (DR92_1083), DR92_2086.
2) alpha-Isopropylmalate => (2R,3S)-3-Isopropylmalate. alpha-Isopropylmalate <=> 2-Isopropylmaleate + H2O (R03968, EC 4.2.1.33). Catalysed by 3-isopropylmalate/(R)-2-methylmalate dehydratase large subunit: leuC (DR92_488); 3-isopropylmalate/(R)-2-methylmalate dehydratase small subunit: leuD (DR92_3191). Then: (2R,3S)-3-Isopropylmalate <=> 2-Isopropylmaleate + H2O (R04001, EC 4.2.1.33). Catalysed by 3-isopropylmalate/(R)-2-methylmalate dehydratase large subunit: leuC; 3-isopropylmalate/(R)-2-methylmalate dehydratase small subunit: leuD.
3) (2R,3S)-3-Isopropylmalate => 4-Methyl-2-oxopentanoate. (2R,3S)-3-Isopropylmalate + NAD+ <=> (2S)-2-Isopropyl-3-oxosuccinate + NADH + H+ (R04426, EC 1.1.1.85). Catalysed by 3-isopropylmalate dehydrogenase: leuB (DR92_3201). Then: 4-Methyl-2-oxopentanoate + CO2 <=> (2S)-2-Isopropyl-3-oxosuccinate (R01652). Non-enzymatic.

## Isoleucine biosynthesis, pyruvate => 2-oxobutanoate (module M00535, partly present)
1) Pyruvate => (R)-2-Methylmalate. Reaction R07399. No gene is listed for this step.
2) (R)-2-Methylmalate => 2-Methylmaleate. (R)-2-Methylmalate <=> 2-Methylmaleate + H2O (R03896, EC 4.2.1.35). Catalysed by 3-isopropylmalate/(R)-2-methylmalate dehydratase large subunit: leuC; 3-isopropylmalate/(R)-2-methylmalate dehydratase small subunit: leuD.
3) 2-Methylmaleate => D-erythro-3-Methylmalate. 2-Methylmaleate + H2O <=> D-erythro-3-Methylmalate (R03898, EC 4.2.1.35). Catalysed by 3-isopropylmalate/(R)-2-methylmalate dehydratase large subunit: leuC; 3-isopropylmalate/(R)-2-methylmalate dehydratase small subunit: leuD.
4) D-erythro-3-Methylmalate => 2-Oxobutanoate. 2-Oxobutanoate + CO2 + NADH + H+ <=> D-erythro-3-Methylmalate + NAD+ (R00994, EC 1.1.1.85). Catalysed by 3-isopropylmalate dehydrogenase: leuB.

## Further reactions
L-Aspartate => 4-Phospho-L-aspartate. ATP + L-Aspartate <=> ADP + 4-Phospho-L-aspartate (R00480, EC 2.7.2.4). Catalysed by aspartate kinase: DR92_577.
4-Phospho-L-aspartate => L-Aspartate 4-semialdehyde. L-Aspartate 4-semialdehyde + Orthophosphate + NADP+ <=> 4-Phospho-L-aspartate + NADPH + H+ (R02291, EC 1.2.1.11). Catalysed by aspartate-semialdehyde dehydrogenase: asd (DR92_3198).
Links 2-Oxoglutarate + L-Phenylalanine and L-Glutamate + Phenylpyruvate. L-Phenylalanine + 2-Oxoglutarate <=> Phenylpyruvate + L-Glutamate (R00694, EC 2.6.1.1). Catalysed by aspartate aminotransferase: DR92_1156, DR92_4230.
Links 2-Oxoglutarate + L-Tyrosine and L-Glutamate + 3-(4-Hydroxyphenyl)pyruvate. L-Tyrosine + 2-Oxoglutarate <=> 3-(4-Hydroxyphenyl)pyruvate + L-Glutamate (R00734, EC 2.6.1.1). Catalysed by aspartate aminotransferase: DR92_1156, DR92_4230.
2-Oxoglutarate => Succinyl-CoA. 2-Oxoglutarate + CoA + NAD+ <=> Succinyl-CoA + CO2 + NADH + H+ (R08549, EC 1.2.1.105). Catalysed by 2-oxoglutarate dehydrogenase E1 component: sucA (DR92_474); dihydrolipoyl dehydrogenase: lpdA (DR92_1555), lpdA (DR92_2932), lpdA (DR92_479); 2-oxoglutarate dehydrogenase E2 component (dihydrolipoamide succinyltransferase): sucB (DR92_475).
2-Oxoadipate => Glutaryl-CoA. 2-Oxoadipate + CoA + NAD+ <=> Glutaryl-CoA + CO2 + NADH + H+ (R01933, EC 1.2.1.-). Catalysed by dihydrolipoyl dehydrogenase: lpdA; 2-oxoglutarate dehydrogenase E2 component (dihydrolipoamide succinyltransferase): sucB.
Pyruvate => Acetyl-CoA. Pyruvate + CoA + NAD+ <=> Acetyl-CoA + CO2 + NADH + H+ (R00209, EC 1.2.1.104). Catalysed by pyruvate dehydrogenase E1 component subunit alpha: pdhA (DR92_1551); pyruvate dehydrogenase E1 component subunit beta: DR92_1552; pyruvate dehydrogenase E1 component: DR92_2279; dihydrolipoyl dehydrogenase: lpdA; pyruvate dehydrogenase E2 component (dihydrolipoyllysine-residue acetyltransferase): DR92_1553.
3-Methyl-2-oxobutanoic acid => 2-Methylpropanoyl-CoA. 3-Methyl-2-oxobutanoic acid + CoA + NAD+ <=> 2-Methylpropanoyl-CoA + CO2 + NADH + H+ (R01210, EC 1.2.1.25). Catalysed by 2-oxoisovalerate dehydrogenase E1 component subunit alpha: bkdA1 (DR92_2936); 2-oxoisovalerate dehydrogenase E1 component subunit beta: bkdA2 (DR92_2935); dihydrolipoyl dehydrogenase: lpdA; 2-oxoisovalerate dehydrogenase E2 component (dihydrolipoyl transacylase): bkdB (DR92_2934).
2-Oxobutanoate <=> (S)-2-Aminobutanoate. (S)-2-Aminobutanoate + 2-Oxoglutarate <=> 2-Oxobutanoate + L-Glutamate (R10991, EC 2.6.1.42). Catalysed by branched-chain amino acid aminotransferase: ilvE, DR92_2720.
(S)-3-Methyl-2-oxopentanoic acid => (S)-2-Methylbutanoyl-CoA. (S)-3-Methyl-2-oxopentanoic acid + CoA + NAD+ <=> (S)-2-Methylbutanoyl-CoA + CO2 + NADH + H+ (R03171, EC 1.2.1.25). Catalysed by 2-oxoisovalerate dehydrogenase E1 component subunit alpha: bkdA1; 2-oxoisovalerate dehydrogenase E1 component subunit beta: bkdA2; dihydrolipoyl dehydrogenase: lpdA; 2-oxoisovalerate dehydrogenase E2 component (dihydrolipoyl transacylase): bkdB.
Oxaloacetate <=> L-Aspartate. L-Aspartate + 2-Oxoglutarate <=> Oxaloacetate + L-Glutamate (R00355, EC 2.6.1.1). Catalysed by aspartate aminotransferase: DR92_1156, DR92_4230.
alpha-Isopropylmalate => (2R,3S)-3-Isopropylmalate. (2R,3S)-3-Isopropylmalate <=> alpha-Isopropylmalate (R10170, EC 4.2.1.33). Catalysed by 3-isopropylmalate/(R)-2-methylmalate dehydratase large subunit: leuC; 3-isopropylmalate/(R)-2-methylmalate dehydratase small subunit: leuD.
(2R,3S)-3-Isopropylmalate => 4-Methyl-2-oxopentanoate. (2R,3S)-3-Isopropylmalate + NAD+ <=> 4-Methyl-2-oxopentanoate + CO2 + NADH + H+ (R10052, EC 1.1.1.85). Catalysed by 3-isopropylmalate dehydrogenase: leuB.
4-Methyl-2-oxopentanoate <=> L-Leucine. L-Leucine + 2-Oxoglutarate <=> 4-Methyl-2-oxopentanoate + L-Glutamate (R01090, EC 2.6.1.42). Catalysed by branched-chain amino acid aminotransferase: ilvE, DR92_2720.
4-Methyl-2-oxopentanoate => 3-Methylbutanoyl-CoA. 4-Methyl-2-oxopentanoate + CoA + NAD+ <=> 3-Methylbutanoyl-CoA + CO2 + NADH + H+ (R01651, EC 1.2.1.25). Catalysed by 2-oxoisovalerate dehydrogenase E1 component subunit alpha: bkdA1; 2-oxoisovalerate dehydrogenase E1 component subunit beta: bkdA2; dihydrolipoyl dehydrogenase: lpdA; 2-oxoisovalerate dehydrogenase E2 component (dihydrolipoyl transacylase): bkdB.
2-(2'-Methylthio)ethylmalic acid <=> 3-(2'-Methylthio)ethylmalic acid (R08620, EC 4.2.1.170). Catalysed by 3-isopropylmalate/(R)-2-methylmalate dehydratase large subunit: leuC.
Links 2-Oxo-5-methylthiopentanoic acid and Homomethionine. 2-Oxo-5-methylthiopentanoic acid + L-Amino acid <=> Homomethionine + 2-Oxo acid (R08622, EC 2.6.1.-). Catalysed by branched-chain amino acid aminotransferase: ilvE, DR92_2720.
2-(3'-Methylthio)propylmalic acid <=> 3-(3'-Methylthio)propylmalic acid (R08624, EC 4.2.1.170). Catalysed by 3-isopropylmalate/(R)-2-methylmalate dehydratase large subunit: leuC.
Links 2-Oxo-6-methylthiohexanoic acid and Dihomomethionine. 2-Oxo-6-methylthiohexanoic acid + L-Amino acid <=> Dihomomethionine + 2-Oxo acid (R08626, EC 2.6.1.-). Catalysed by branched-chain amino acid aminotransferase: ilvE, DR92_2720.
2-(4'-Methylthio)butylmalic acid <=> 3-(4'-Methylthio)butylmalic acid (R08628, EC 4.2.1.170). Catalysed by 3-isopropylmalate/(R)-2-methylmalate dehydratase large subunit: leuC.
2-(5'-Methylthio)pentylmalic acid <=> 3-(5'-Methylthio)pentylmalic acid (R08634, EC 4.2.1.170). Catalysed by 3-isopropylmalate/(R)-2-methylmalate dehydratase large subunit: leuC.
2-(6'-Methylthio)hexylmalic acid <=> 3-(6'-Methylthio)hexylmalic acid (R08641, EC 4.2.1.170). Catalysed by 3-isopropylmalate/(R)-2-methylmalate dehydratase large subunit: leuC.
2-(7'-Methylthio)heptylmalic acid <=> 3-(7'-Methylthio)heptylmalic acid (R08645, EC 4.2.1.170). Catalysed by 3-isopropylmalate/(R)-2-methylmalate dehydratase large subunit: leuC.

## Modules complete in this genome
Valine/isoleucine biosynthesis, pyruvate => valine / 2-oxobutanoate => isoleucine (M00019)
Ornithine biosynthesis, glutamate => ornithine (M00028)
Citrate cycle, first carbon oxidation, oxaloacetate => 2-oxoglutarate (M00010)
Citrate cycle, second carbon oxidation, 2-oxoglutarate => oxaloacetate (M00011)
Leucine biosynthesis, 2-oxoisovalerate => 2-oxoisocaproate (M00432)
Pyruvate oxidation, pyruvate => acetyl-CoA (M00307)

## Related pathways
Citrate cycle (TCA cycle); Arginine biosynthesis; Alanine, aspartate and glutamate metabolism; Glycine, serine and threonine metabolism; Cysteine and methionine metabolism; Valine, leucine and isoleucine biosynthesis; Lysine biosynthesis; Lysine degradation; Pyruvate metabolism; Propanoate metabolism; Methane metabolism
